One subsystem of B_fragilis (behzadk/ParaGEM), a genome-scale metabolic model of an organism or community that the file does not name: 75 reactions and 51 genes.
The model file names no subsystems; reactions are grouped by the subsystem or pathway that their identifiers have in BiGG, VMH, KEGG or MetaCyc, so a group may be only a fragment of its pathway.

1. 2 Phosphoglycolate transport inout via proton symport
   H+ [extracellular space] + 2-Phosphoglycolate [extracellular space] <=> 2-Phosphoglycolate [cytosol] + H+ [cytosol]

2. 3  AMP transport inout via proton symport
   3'-AMP [extracellular space] + H+ [extracellular space] <=> H+ [cytosol] + 3'-AMP [cytosol]

3. L arabinitol transport via passive diffusion
   L Arabinitol [extracellular space] <=> L Arabinitol [cytosol]

4. N-Acetyl-D-glucosamine transport via PEP:Pyr PTS
   Phosphoenolpyruvate [cytosol] + N-Acetyl-D-glucosamine [extracellular space] => N-Acetyl-D-glucosamine 6-phosphate [cytosol] + Pyruvate [cytosol]

5. Adenosine transport in via proton symport
   Adenosine [extracellular space] + H+ [extracellular space] => Adenosine [cytosol] + H+ [cytosol]
   Genes: CAH06686_1

6. Agmatine/putrescine antiporter (periplasm)
   Putrescine [cytosol] + Agmatine [periplasm] <=> Agmatine [cytosol] + Putrescine [periplasm]

7. L-arabinose transport via proton symport
   L-Arabinose [extracellular space] + H+ [extracellular space] <=> L-Arabinose [cytosol] + H+ [cytosol]
   Genes: CAH06519_1 or CAH09855_1

8. L asparagine reversible transport via proton symport
   L-Asparagine [extracellular space] + H+ [extracellular space] <=> L-Asparagine [cytosol] + H+ [cytosol]
   Genes: CAH09713_1

9. L aspartate reversible transport via proton symport
   L-Aspartate [extracellular space] + H+ [extracellular space] <=> L-Aspartate [cytosol] + H+ [cytosol]
   Genes: CAH09713_1

10. Cadmium transport out via ABC system, EC 3.6.3.46
   ATP [cytosol] + Cadmium [cytosol] + H2O [cytosol] => ADP [cytosol] + H+ [cytosol] + Phosphate [cytosol] + Cadmium [extracellular space]
   Genes: CAH07000_1

11. Cadminum transport out via antiport
   Cadmium [cytosol] + H+ [extracellular space] + Potassium [extracellular space] => H+ [cytosol] + Potassium [cytosol] + Cadmium [extracellular space]
   Genes: CAH08399_1

12. Choline sulfate transport in via ABC system
   ATP [cytosol] + H2O [cytosol] + Choline sulfate [extracellular space] => ADP [cytosol] + H+ [cytosol] + Phosphate [cytosol] + Choline sulfate [cytosol]

13. Citrulline reversible transport via proton symport
   H+ [extracellular space] + L-Citrulline [extracellular space] <=> L-Citrulline [cytosol] + H+ [cytosol]

14. Citrate transport in via Ni complex
   Citrate [extracellular space] + H+ [extracellular space] + Nickel [extracellular space] => Citrate [cytosol] + H+ [cytosol] + Nickel [cytosol]

15. Cobalt (Co+2) transport via diffusion (extracellular to cytoplasm)
   Co2+ [cytosol] <=> Co2+ [extracellular space]
   Genes: CAH06937_1

16. Copper export via ATPase, EC 3.6.3.4
   ATP [cytosol] + Cu2+ [cytosol] + H2O [cytosol] => ADP [cytosol] + H+ [cytosol] + Phosphate [cytosol] + Cu2+ [extracellular space]
   Genes: CAH07783_1 or CAH09541_1

17. Cys Gly transport in via symport
   Cys-Gly [extracellular space] + H+ [extracellular space] => Cys-Gly [cytosol] + H+ [cytosol]

18. Cytidine transport in via proton symport
   Cytidine [extracellular space] + H+ [extracellular space] => Cytidine [cytosol] + H+ [cytosol]
   Genes: CAH06686_1

19. D-alanine transport via proton symport
   D-Alanine [extracellular space] + H+ [extracellular space] <=> D-Alanine [cytosol] + H+ [cytosol]
   Genes: CAH09072_1

20. Dodecanoate transport via proton symport
   Dodecanoate (n-C12:0) [periplasm] + H+ [periplasm] => Dodecanoate (n-C12:0) [cytosol] + H+ [cytosol]

21. Iron (II) transport via ABC system
   ATP [cytosol] + H2O [cytosol] + Fe2+ [extracellular space] => ADP [cytosol] + Fe2+ [cytosol] + H+ [cytosol] + Phosphate [cytosol]
   Genes: CAH09534_1 or CAH09580_1

22. Iron  III  dicitrate transport via ABC system
   ATP [cytosol] + H2O [cytosol] + 2 Citrate [extracellular space] + Fe3+ [extracellular space] => ADP [cytosol] + 2 Citrate [cytosol] + Fe3+ [cytosol] + H+ [cytosol] + Phosphate [cytosol]
   Genes: CAH06633_1 or CAH07689_1

23. Formate transport out via proton antiport
   Formate [cytosol] + H+ [extracellular space] => H+ [cytosol] + Formate [extracellular space]

24. D-fructose transport in via proton symport (periplasm)
   D-Fructose [periplasm] + H+ [periplasm] => D-Fructose [cytosol] + H+ [cytosol]
   Genes: CAH09992_1

25. D galactose transport in via proton symport
   D-Galactose [extracellular space] + H+ [extracellular space] => D-Galactose [cytosol] + H+ [cytosol]
   Genes: CAH08877_1 or CAH09855_1

26. Galactitol transport via PEP:Pyr PTS
   Phosphoenolpyruvate [cytosol] + Galactitol [extracellular space] => Galactitol 1-phosphate [cytosol] + Pyruvate [cytosol]

27. D-galacturonate transport via proton symport, reversible
   D-Galacturonate [extracellular space] + H+ [extracellular space] <=> D-Galacturonate [cytosol] + H+ [cytosol]
   Genes: CAH06553_1

28. D-glucosamine transport via PEP:Pyr PTS
   Phosphoenolpyruvate [cytosol] + D-Glucosamine [extracellular space] => D-Glucosamine 6-phosphate [cytosol] + Pyruvate [cytosol]

29. D-glucuronate transport via proton symport, reversible
   D-Glucuronate [extracellular space] + H+ [extracellular space] <=> D-Glucuronate [cytosol] + H+ [cytosol]
   Genes: CAH06553_1

30. Glucan transport via ATP transporter
   ATP [cytosol] + H2O [cytosol] + Beta-1,3/1,4-glucan (Barley, n=6, Glc beta1->3,4 Glc) [extracellular space] => ADP [cytosol] + H+ [cytosol] + Phosphate [cytosol] + Beta-1,3/1,4-glucan (Barley, n=6, Glc beta1->3,4 Glc) [cytosol]

31. Glucan transport via ATP transporter
   ATP [cytosol] + H2O [cytosol] + Beta-1,3/1,4-glucan (Barley, n=4, Glc beta1->3,4 Glc) [extracellular space] => ADP [cytosol] + H+ [cytosol] + Phosphate [cytosol] + Beta-1,3/1,4-glucan (Barley, n=4, Glc beta1->3,4 Glc) [cytosol]

32. L glutamate transport via proton symport  reversible
   L-Glutamate [extracellular space] + H+ [extracellular space] <=> L-Glutamate [cytosol] + H+ [cytosol]
   Genes: CAH07616_1

33. Glycine betaine transport via ABC system
   ATP [cytosol] + H2O [cytosol] + Glycine betaine [extracellular space] => ADP [cytosol] + Glycine betaine [cytosol] + H+ [cytosol] + Phosphate [cytosol]
   Genes: CAH08865_1 and CAH08866_1 and CAH08867_1

34. Glycine betaine transport via proton symport, reversible
   Glycine betaine [extracellular space] + H+ [extracellular space] <=> Glycine betaine [cytosol] + H+ [cytosol]

35. Hexadecanoate transport via proton symport
   H+ [extracellular space] + Hexadecanoate (n-C16:0) [extracellular space] => H+ [cytosol] + Hexadecanoate (n-C16:0) [cytosol]

36. Hexadecanoate transport via proton symport
   H+ [periplasm] + Hexadecanoate (n-C16:0) [periplasm] => H+ [cytosol] + Hexadecanoate (n-C16:0) [cytosol]
   Genes: CAH09707_1

37. L-histidine transport via ABC system, EC 3.6.3.21
   ATP [cytosol] + H2O [cytosol] + L-Histidine [extracellular space] => ADP [cytosol] + H+ [cytosol] + L-Histidine [cytosol] + Phosphate [cytosol]

38. Inosine transport in via proton symport
   H+ [extracellular space] + Inosine [extracellular space] => H+ [cytosol] + Inosine [cytosol]
   Genes: CAH06686_1

39. Inositol transport in via proton symport
   H+ [extracellular space] + Myo-Inositol [extracellular space] <=> H+ [cytosol] + Myo-Inositol [cytosol]

40. Potassium ABC transporter, EC 3.6.3.12
   ATP [cytosol] + H2O [cytosol] + Potassium [extracellular space] => ADP [cytosol] + H+ [cytosol] + Potassium [cytosol] + Phosphate [cytosol]
   Genes: CAH06283_1 and CAH06284_1 and CAH06285_1

41. Potassium transport via uniport (facilitated diffusion)
   Potassium [extracellular space] => Potassium [cytosol]
   Genes: CAH09062_1

42. Laminoribiose transport via ABC-transporter
   ATP [cytosol] + H2O [cytosol] + Laminaribiose [extracellular space] => ADP [cytosol] + H+ [cytosol] + Phosphate [cytosol] + Laminaribiose [cytosol]

43. Malate HNa lactate antiporter
   L-Lactate [cytosol] + Sodium [cytosol] + 2 H+ [extracellular space] + L-Malate [extracellular space] => 2 H+ [cytosol] + L-Malate [cytosol] + L-Lactate [extracellular space] + Sodium [extracellular space]
   Genes: CAH07061_1

44. L malate reversible transport via proton symport
   H+ [extracellular space] + L-Malate [extracellular space] <=> H+ [cytosol] + L-Malate [cytosol]
   Genes: CAH09713_1

45. Maltohexaose transport via ABC system
   ATP [cytosol] + H2O [cytosol] + Maltohexaose [extracellular space] => ADP [cytosol] + H+ [cytosol] + Maltohexaose [cytosol] + Phosphate [cytosol]

46. Maltotriose transport via ABC system, EC 3.6.3
   ATP [cytosol] + H2O [cytosol] + Maltotriose [extracellular space] => ADP [cytosol] + H+ [cytosol] + Maltotriose [cytosol] + Phosphate [cytosol]

47. MAN6P transport inout via proton symport
   H+ [extracellular space] + D-Mannose 6-phosphate [extracellular space] <=> H+ [cytosol] + D-Mannose 6-phosphate [cytosol]

48. Mannotetraose transport via ABC transporter
   ATP [cytosol] + H2O [cytosol] + Mannotetraose [extracellular space] => ADP [cytosol] + H+ [cytosol] + Phosphate [cytosol] + Mannotetraose [cytosol]

49. Magnesium transport via ABC system, EC 3.6.3.2
   ATP [cytosol] + H2O [cytosol] + Magnesium [extracellular space] => ADP [cytosol] + H+ [cytosol] + Magnesium [cytosol] + Phosphate [cytosol]
   Genes: CAH06015_1

50. Magnesium transport in/out via permease (no H+)
   Magnesium [extracellular space] => Magnesium [cytosol]
   Genes: CAH06451_1 or CAH06937_1

51. Manganese transport via ABC system, EC 3.6.3.35
   ATP [cytosol] + H2O [cytosol] + Mn2+ [extracellular space] => ADP [cytosol] + H+ [cytosol] + Mn2+ [cytosol] + Phosphate [cytosol]
   Genes: CAH05869_1 and CAH05870_1 and CAH06400_1

52. Manganese transport in via proton symport
   H+ [extracellular space] + Mn2+ [extracellular space] => H+ [cytosol] + Mn2+ [cytosol]
   Genes: CAH08286_1

53. Nitrate transport in via nitrite antiport
   Nitrite [cytosol] + Nitrate [extracellular space] => Nitrate [cytosol] + Nitrite [extracellular space]

54. O-antigen unit (O5) translocase
   H+ [periplasm] + Undecaprenyl diphosphate galactose-rhamnose-mannose-abequose-acetyl [cytosol] => H+ [cytosol] + Undecaprenyl diphosphate galactose-rhamnose-mannose-abequose-acetyl [periplasm]

55. O-antigen unit (O5) translocase
   Undecaprenyl diphosphate galactose-rhamnose-mannose-abequose-acetyl [periplasm] => Undecaprenyl diphosphate galactose-rhamnose-mannose-abequose-acetyl [extracellular space]

56. Phosphate transport via ABC system, EC 3.6.3.27
   ATP [cytosol] + H2O [cytosol] + Phosphate [extracellular space] => ADP [cytosol] + H+ [cytosol] + 2 Phosphate [cytosol]
   Genes: CAH08464_1 or (CAH08464_1 and CAH08465_1 and CAH08466_1 and CAH08467_1)

57. Phosphate transport in/out via three Na+ symporter
   3 Sodium [extracellular space] + Phosphate [extracellular space] => 3 Sodium [cytosol] + Phosphate [cytosol]
   Genes: CAH09825_1

58. L-proline transport via ABC system
   ATP [cytosol] + H2O [cytosol] + L-Proline [extracellular space] => ADP [cytosol] + H+ [cytosol] + Phosphate [cytosol] + L-Proline [cytosol]
   Genes: CAH08865_1 and CAH08866_1 and CAH08867_1

59. Raffinose transport in via proton symport
   H+ [extracellular space] + Raffinose [extracellular space] => H+ [cytosol] + Raffinose [cytosol]

60. D ribose transport out via ABC system
   ATP [cytosol] + H2O [cytosol] + D-Ribose [cytosol] => ADP [cytosol] + H+ [cytosol] + Phosphate [cytosol] + D-Ribose [extracellular space]

61. Ferredoxin:NAD oxidoreductase ( 2 protons traslocation)
   3 H+ [cytosol] + NAD+ [cytosol] + Ferredoxin (reduced form 4:2) [cytosol] => NADH [cytosol] + 2 H+ [extracellular space] + Ferredoxin (oxidized form 4:2) [cytosol]
   Genes: CAH08314_1 and CAH08315_1 and CAH08316_1 and CAH08317_1 and CAH08318_1 and CAH08319_1

62. Sulfate transport in via proton symport
   H+ [extracellular space] + Sulfate [extracellular space] => H+ [cytosol] + Sulfate [cytosol]
   Genes: CAH05798_1

63. Spermidine transport via ABC system, EC 3.6.3.31
   ATP [cytosol] + H2O [cytosol] + Spermidine [extracellular space] => ADP [cytosol] + H+ [cytosol] + Phosphate [cytosol] + Spermidine [cytosol]
   Genes: CAH08431_1 and CAH08432_1 and CAH08433_1 and CAH08434_1

64. Sulfur diffusion
   Sulfur [extracellular space] <=> Sulfur [cytosol]
   Genes: none (spontaneous)

65. Sucrose transport via PEP:Pyr PTS
   Phosphoenolpyruvate [cytosol] + Sucrose [extracellular space] => Pyruvate [cytosol] + Sucrose 6-phosphate [cytosol]

66. Thymidine transport in via proton symport
   H+ [extracellular space] + Thymidine [extracellular space] => H+ [cytosol] + Thymidine [cytosol]
   Genes: CAH06686_1

67. L threonine reversible transport via proton symport
   H+ [extracellular space] + L-Threonine [extracellular space] <=> H+ [cytosol] + L-Threonine [cytosol]

68. Xanthine transport in via proton symport
   H+ [extracellular space] + Xanthine [extracellular space] => H+ [cytosol] + Xanthine [cytosol]
   Genes: CAH09075_1

69. Xylotriose ABC transport
   ATP [cytosol] + H2O [cytosol] + Xylotriose [extracellular space] => ADP [cytosol] + H+ [cytosol] + Phosphate [cytosol] + Xylotriose [cytosol]

70. Oligo-xylan ABC transport
   ATP [cytosol] + H2O [cytosol] + Xylan (4 backbone units, 1 glcur side chain) [extracellular space] => ADP [cytosol] + H+ [cytosol] + Phosphate [cytosol] + Xylan (4 backbone units, 1 glcur side chain) [cytosol]

71. Xylobiose ABC transport
   ATP [cytosol] + H2O [cytosol] + Xylobiose [extracellular space] => ADP [cytosol] + H+ [cytosol] + Phosphate [cytosol] + Xylobiose [cytosol]

72. D-xylose transport in via proton symport
   H+ [extracellular space] + D-Xylose [extracellular space] => H+ [cytosol] + D-Xylose [cytosol]
   Genes: CAH08055_1 or CAH09855_1 or CAH09992_1

73. Ferric iron uptake, plasma membrane
   Fe3+ [extracellular space] => Fe3+ [cytosol]

74. Zinc transport out via antiport
   Zinc [cytosol] + H+ [extracellular space] + Potassium [extracellular space] => H+ [cytosol] + Potassium [cytosol] + Zinc [extracellular space]
   Genes: CAH08399_1

75. Zinc transport via ABC system, EC 3.6.3.5
   ATP [cytosol] + H2O [cytosol] + Zinc [extracellular space] => ADP [cytosol] + H+ [cytosol] + Phosphate [cytosol] + Zinc [cytosol]
   Genes: CAH05869_1 and CAH05870_1 and CAH06400_1

Subsystem: Transport